Biosynthesis of amino acids - Microbacterium maritypicum
KEGG pathway mliq01230
Organism: Microbacterium maritypicum (Prokaryotes > Bacteria > Actinomycetota > Microbacterium)
The steps and any description are KEGG's general ones. This genome's genes are matched to them by orthology.
Class: Pathway map

This map presents a modular architecture of the biosynthesis pathways of twenty amino acids, which may be viewed as consisting of the core part and its extensions. The core part is the KEGG module for conversion of three-carbon compounds from glyceraldehyde-3P to pyruvate, together with the pathways around serine and glycine. This KEGG module is the most conserved one in the KEGG MODULE database and is found in almost all the completely sequenced genomes. The extensions are the pathways containing the reaction modules RM001, RM033, RM032, and RM002 for biosynthesis of branched-chain amino acids (left) and basic amino acids (bottom), and the pathways for biosynthesis of histidine and aromatic amino acids (top right). It is interesting to note that the so-called essential amino acids that cannot be synthesized in human and other organisms generally appear in these extensions. Furthermore, the bottom extension of basic amino acids appears to be most divergent containing multiple pathways for lysine biosynthesis and multiple gene sets for arginine biosynthesis.

## Valine/isoleucine biosynthesis, pyruvate => valine / 2-oxobutanoate => isoleucine (module M00019, complete in this genome)
Step 1: Pyruvate => (S)-2-Acetolactate. (S)-2-Acetolactate + CO2 <=> 2 Pyruvate (R00226, EC 2.2.1.6). Catalysed by acetolactate synthase I/II/III large subunit: NMQ05_10125, NMQ05_16950; acetolactate synthase I/III small subunit: ilvN (NMQ05_10120).
Step 2: (S)-2-Acetolactate <=> 3-Hydroxy-3-methyl-2-oxobutanoic acid (R05071, EC 1.1.1.86). Catalysed by ketol-acid reductoisomerase: ilvC (NMQ05_10115).
Step 3: 3-Hydroxy-3-methyl-2-oxobutanoic acid => (R)-2,3-Dihydroxy-3-methylbutanoate. (R)-2,3-Dihydroxy-3-methylbutanoate + NADP+ <=> 3-Hydroxy-3-methyl-2-oxobutanoic acid + NADPH + H+ (R04440, EC 1.1.1.86). Catalysed by ketol-acid reductoisomerase: ilvC.
- Alternative to steps 2-3: (S)-2-Acetolactate => (R)-2,3-Dihydroxy-3-methylbutanoate. (R)-2,3-Dihydroxy-3-methylbutanoate + NADP+ <=> (S)-2-Acetolactate + NADPH + H+ (R04439, EC 1.1.1.86). Catalysed by ketol-acid reductoisomerase: ilvC.
Step 4: (R)-2,3-Dihydroxy-3-methylbutanoate => 3-Methyl-2-oxobutanoic acid. (R)-2,3-Dihydroxy-3-methylbutanoate <=> 3-Methyl-2-oxobutanoic acid + H2O (R04441, EC 4.2.1.9). Catalysed by dihydroxy-acid dehydratase: ilvD (NMQ05_10130).
Step 5: 3-Methyl-2-oxobutanoic acid <=> L-Valine. L-Valine + 2-Oxoglutarate <=> 3-Methyl-2-oxobutanoic acid + L-Glutamate (R01214, EC 2.6.1.42). Catalysed by branched-chain amino acid aminotransferase: NMQ05_10025.
Step 6: New starting compound: 2-Oxobutanoate => (S)-2-Aceto-2-hydroxybutanoate. Pyruvate + 2-Oxobutanoate <=> (S)-2-Aceto-2-hydroxybutanoate + CO2 (R08648, EC 2.2.1.6). Catalysed by acetolactate synthase I/II/III large subunit: NMQ05_10125, NMQ05_16950; acetolactate synthase I/III small subunit: ilvN.
Step 7: (S)-2-Aceto-2-hydroxybutanoate <=> (R)-3-Hydroxy-3-methyl-2-oxopentanoate (R05069, EC 1.1.1.86). Catalysed by ketol-acid reductoisomerase: ilvC.
Step 8: (R)-3-Hydroxy-3-methyl-2-oxopentanoate => (R)-2,3-Dihydroxy-3-methylpentanoate. (R)-2,3-Dihydroxy-3-methylpentanoate + NADP+ <=> (R)-3-Hydroxy-3-methyl-2-oxopentanoate + NADPH + H+ (R05068, EC 1.1.1.86). Catalysed by ketol-acid reductoisomerase: ilvC.
Step 9: (R)-2,3-Dihydroxy-3-methylpentanoate => (S)-3-Methyl-2-oxopentanoic acid. (R)-2,3-Dihydroxy-3-methylpentanoate <=> (S)-3-Methyl-2-oxopentanoic acid + H2O (R05070, EC 4.2.1.9). Catalysed by dihydroxy-acid dehydratase: ilvD.
Step 10: (S)-3-Methyl-2-oxopentanoic acid <=> L-Isoleucine. L-Isoleucine + 2-Oxoglutarate <=> (S)-3-Methyl-2-oxopentanoic acid + L-Glutamate (R02199, EC 2.6.1.42). Catalysed by branched-chain amino acid aminotransferase: NMQ05_10025.

## Lysine biosynthesis, succinyl-DAP pathway, aspartate => lysine (module M00016, complete in this genome)
Step 1: L-Aspartate => 4-Phospho-L-aspartate. ATP + L-Aspartate <=> ADP + 4-Phospho-L-aspartate (R00480, EC 2.7.2.4). Catalysed by aspartate kinase: NMQ05_13965.
Step 2: 4-Phospho-L-aspartate => L-Aspartate 4-semialdehyde. L-Aspartate 4-semialdehyde + Orthophosphate + NADP+ <=> 4-Phospho-L-aspartate + NADPH + H+ (R02291, EC 1.2.1.11). Catalysed by aspartate-semialdehyde dehydrogenase: NMQ05_13960.
Step 3: L-Aspartate 4-semialdehyde => (2S,4S)-4-Hydroxy-2,3,4,5-tetrahydrodipicolinate. L-Aspartate 4-semialdehyde + Pyruvate <=> (2S,4S)-4-Hydroxy-2,3,4,5-tetrahydrodipicolinate + H2O (R10147, EC 4.3.3.7). Catalysed by 4-hydroxy-tetrahydrodipicolinate synthase: dapA (NMQ05_10305), NMQ05_16840, NMQ05_17660.
Step 4: (2S,4S)-4-Hydroxy-2,3,4,5-tetrahydrodipicolinate => 2,3,4,5-Tetrahydrodipicolinate. 2,3,4,5-Tetrahydrodipicolinate + NAD+ + H2O <=> (2S,4S)-4-Hydroxy-2,3,4,5-tetrahydrodipicolinate + NADH + H+ (R04198, EC 1.17.1.8). Catalysed by 4-hydroxy-tetrahydrodipicolinate reductase: dapB (NMQ05_10350). Alternatively: 2,3,4,5-Tetrahydrodipicolinate + NADP+ + H2O <=> (2S,4S)-4-Hydroxy-2,3,4,5-tetrahydrodipicolinate + NADPH + H+ (R04199, EC 1.17.1.8). Catalysed by 4-hydroxy-tetrahydrodipicolinate reductase: dapB.
Step 5: 2,3,4,5-Tetrahydrodipicolinate => N-Succinyl-2-L-amino-6-oxoheptanedioate. Succinyl-CoA + 2,3,4,5-Tetrahydrodipicolinate + H2O <=> CoA + N-Succinyl-2-L-amino-6-oxoheptanedioate (R04365, EC 2.3.1.117). Catalysed by 2,3,4,5-tetrahydropyridine-2,6-dicarboxylate N-succinyltransferase: dapD (NMQ05_11770).
Step 6: N-Succinyl-2-L-amino-6-oxoheptanedioate => N-Succinyl-LL-2,6-diaminoheptanedioate. N-Succinyl-LL-2,6-diaminoheptanedioate + 2-Oxoglutarate <=> N-Succinyl-2-L-amino-6-oxoheptanedioate + L-Glutamate (R04475, EC 2.6.1.17). Catalysed by acetylornithine/N-succinyldiaminopimelate aminotransferase: NMQ05_06690; N-succinyldiaminopimelate aminotransferase: NMQ05_11580.
Step 7: N-Succinyl-LL-2,6-diaminoheptanedioate => LL-2,6-Diaminoheptanedioate. N-Succinyl-LL-2,6-diaminoheptanedioate + H2O <=> Succinate + LL-2,6-Diaminoheptanedioate (R02734, EC 3.5.1.18). Catalysed by succinyl-diaminopimelate desuccinylase: dapE (NMQ05_11765).
Step 8: LL-2,6-Diaminoheptanedioate <=> meso-2,6-Diaminoheptanedioate (R02735, EC 5.1.1.7). Catalysed by diaminopimelate epimerase: dapF (NMQ05_10240).
Step 9: meso-2,6-Diaminoheptanedioate => L-Lysine. meso-2,6-Diaminoheptanedioate <=> L-Lysine + CO2 (R00451, EC 4.1.1.20). Catalysed by diaminopimelate decarboxylase: lysA (NMQ05_10825).

## Methionine biosynthesis, aspartate => homoserine => methionine (module M00017, complete in this genome)
Step 1: L-Aspartate => 4-Phospho-L-aspartate. Reaction R00480 (NMQ05_13965), as in step 1 of module M00016.
Step 2: 4-Phospho-L-aspartate => L-Aspartate 4-semialdehyde. Reaction R02291 (NMQ05_13960), as in step 2 of module M00016.
Step 3: L-Aspartate 4-semialdehyde => L-Homoserine. L-Homoserine + NAD+ <=> L-Aspartate 4-semialdehyde + NADH + H+ (R01773, EC 1.1.1.3). Catalysed by homoserine dehydrogenase: NMQ05_10820. Alternatively: L-Homoserine + NADP+ <=> L-Aspartate 4-semialdehyde + NADPH + H+ (R01775, EC 1.1.1.3). Catalysed by homoserine dehydrogenase: NMQ05_10820.
Step 4: L-Homoserine => O-Succinyl-L-homoserine. Succinyl-CoA + L-Homoserine <=> CoA + O-Succinyl-L-homoserine (R01777, EC 2.3.1.46). Catalysed by homoserine O-acetyltransferase/O-succinyltransferase: NMQ05_11130.
Step 5: O-Succinyl-L-homoserine => L-Cystathionine. O-Succinyl-L-homoserine + L-Cysteine <=> L-Cystathionine + Succinate (R03260, EC 2.5.1.48). Catalysed by cystathionine gamma-synthase: NMQ05_14140.
Step 6: From the product of step 3: L-Homoserine => O-Phospho-L-homoserine. ATP + L-Homoserine <=> ADP + O-Phospho-L-homoserine (R01771, EC 2.7.1.39). Catalysed by homoserine kinase: thrB (NMQ05_10815).
Step 7: O-Phospho-L-homoserine => L-Cystathionine. Reaction R13363. No gene is listed for this step.
Step 8: L-Cystathionine => L-Homocysteine. L-Cystathionine + H2O <=> L-Homocysteine + Ammonia + Pyruvate (R01286, EC 4.4.1.13). Catalysed by cysteine-S-conjugate beta-lyase: NMQ05_00990, NMQ05_08085.
Step 9: L-Homocysteine => L-Methionine. 5-Methyltetrahydropteroyltri-L-glutamate + L-Homocysteine <=> Tetrahydropteroyltri-L-glutamate + L-Methionine (R04405, EC 2.1.1.14). Catalysed by 5-methyltetrahydropteroyltriglutamate--homocysteine methyltransferase: NMQ05_15560.

## Histidine biosynthesis, PRPP => histidine (module M00026, complete in this genome)
Step 1: 5-Phospho-alpha-D-ribose 1-diphosphate => 1-(5-Phospho-D-ribosyl)-ATP. 1-(5-Phospho-D-ribosyl)-ATP + Diphosphate <=> ATP + 5-Phospho-alpha-D-ribose 1-diphosphate (R01071, EC 2.4.2.17). Catalysed by ATP phosphoribosyltransferase: hisG (NMQ05_08890).
Step 2: 1-(5-Phospho-D-ribosyl)-ATP => Phosphoribosyl-AMP. 1-(5-Phospho-D-ribosyl)-ATP + H2O <=> Phosphoribosyl-AMP + Diphosphate (R04035, EC 3.6.1.31). Catalysed by phosphoribosyl-ATP pyrophosphohydrolase: NMQ05_08885.
Step 3: Phosphoribosyl-AMP => 5-(5-Phospho-D-ribosylaminoformimino)-1-(5-phosphoribosyl)-imidazole-4-carboxamide. Phosphoribosyl-AMP + H2O <=> 5-(5-Phospho-D-ribosylaminoformimino)-1-(5-phosphoribosyl)-imidazole-4-carboxamide (R04037, EC 3.5.4.19). Catalysed by phosphoribosyl-AMP cyclohydrolase: hisI (NMQ05_08900).
Step 4: 5-(5-Phospho-D-ribosylaminoformimino)-1-(5-phosphoribosyl)-imidazole-4-carboxamide <=> N-(5'-Phospho-D-1'-ribulosylformimino)-5-amino-1-(5''-phospho-D-ribosyl)-4-imidazolecarboxamide (R04640, EC 5.3.1.16). Catalysed by phosphoribosyl isomerase A: priA (NMQ05_06570).
Step 5: N-(5'-Phospho-D-1'-ribulosylformimino)-5-amino-1-(5''-phospho-D-ribosyl)-4-imidazolecarboxamide => D-erythro-1-(Imidazol-4-yl)glycerol 3-phosphate. N-(5'-Phospho-D-1'-ribulosylformimino)-5-amino-1-(5''-phospho-D-ribosyl)-4-imidazolecarboxamide + L-Glutamine <=> D-erythro-1-(Imidazol-4-yl)glycerol 3-phosphate + 1-(5'-Phosphoribosyl)-5-amino-4-imidazolecarboxamide + L-Glutamate (R04558, EC 4.3.2.10). Catalysed by imidazole glycerol-phosphate synthase subunit HisF: hisF (NMQ05_08895); imidazole glycerol-phosphate synthase subunit HisH: hisH (NMQ05_06565).
Step 6: D-erythro-1-(Imidazol-4-yl)glycerol 3-phosphate => 3-(Imidazol-4-yl)-2-oxopropyl phosphate. D-erythro-1-(Imidazol-4-yl)glycerol 3-phosphate <=> 3-(Imidazol-4-yl)-2-oxopropyl phosphate + H2O (R03457, EC 4.2.1.19). Catalysed by imidazoleglycerol-phosphate dehydratase: hisB (NMQ05_06560).
Step 7: 3-(Imidazol-4-yl)-2-oxopropyl phosphate => L-Histidinol phosphate. L-Histidinol phosphate + 2-Oxoglutarate <=> 3-(Imidazol-4-yl)-2-oxopropyl phosphate + L-Glutamate (R03243, EC 2.6.1.9). Catalysed by histidinol-phosphate aminotransferase: NMQ05_06555, hisC (NMQ05_12730), NMQ05_17425.
Step 8: L-Histidinol phosphate => L-Histidinol. L-Histidinol phosphate + H2O <=> L-Histidinol + Orthophosphate (R03013, EC 3.1.3.15). Catalysed by histidinol-phosphatase: NMQ05_10205.
Step 9: L-Histidinol => L-Histidinal. L-Histidinol + NAD+ <=> L-Histidinal + NADH + H+ (R03012, EC 1.1.1.23). Catalysed by histidinol dehydrogenase: hisD (NMQ05_07250).
Step 10: L-Histidinal => L-Histidine. L-Histidinal + H2O + NAD+ <=> L-Histidine + NADH + H+ (R01163, EC 1.1.1.23). Catalysed by histidinol dehydrogenase: hisD.

## Shikimate pathway, phosphoenolpyruvate + erythrose-4P => chorismate (module M00022, complete in this genome)
Step 1: Phosphoenolpyruvate + D-Erythrose 4-phosphate => 2-Dehydro-3-deoxy-D-arabino-heptonate 7-phosphate. Phosphoenolpyruvate + D-Erythrose 4-phosphate + H2O <=> 2-Dehydro-3-deoxy-D-arabino-heptonate 7-phosphate + Orthophosphate (R01826, EC 2.5.1.54). Catalysed by 3-deoxy-7-phosphoheptulonate synthase: NMQ05_07105.
Step 2: 2-Dehydro-3-deoxy-D-arabino-heptonate 7-phosphate => 3-Dehydroquinate. 2-Dehydro-3-deoxy-D-arabino-heptonate 7-phosphate <=> 3-Dehydroquinate + Orthophosphate (R03083, EC 4.2.3.4). Catalysed by 3-dehydroquinate synthase: aroB (NMQ05_08785).
Step 3: 3-Dehydroquinate => 3-Dehydroshikimate. 3-Dehydroquinate <=> 3-Dehydroshikimate + H2O (R03084, EC 4.2.1.10). Catalysed by 3-dehydroquinate dehydratase II: aroQ (NMQ05_08790).
Step 4: 3-Dehydroshikimate => Shikimate. Shikimate + NADP+ <=> 3-Dehydroshikimate + NADPH + H+ (R02413, EC 1.1.1.25). Catalysed by shikimate dehydrogenase: NMQ05_00250.
Step 5: Shikimate => Shikimate 3-phosphate. ATP + Shikimate <=> ADP + Shikimate 3-phosphate (R02412, EC 2.7.1.71). Catalysed by shikimate kinase: NMQ05_08780.
Step 6: Shikimate 3-phosphate => 5-O-(1-Carboxyvinyl)-3-phosphoshikimate. Phosphoenolpyruvate + Shikimate 3-phosphate <=> Orthophosphate + 5-O-(1-Carboxyvinyl)-3-phosphoshikimate (R03460, EC 2.5.1.19). Catalysed by 3-phosphoshikimate 1-carboxyvinyltransferase: aroA (NMQ05_11205).
Step 7: 5-O-(1-Carboxyvinyl)-3-phosphoshikimate => Chorismate. 5-O-(1-Carboxyvinyl)-3-phosphoshikimate <=> Chorismate + Orthophosphate (R01714, EC 4.2.3.5). Catalysed by chorismate synthase: aroC (NMQ05_08775).

## Glycolysis, core module involving three-carbon compounds (module M00002, complete in this genome)
Step 1: Glycerone phosphate <=> D-Glyceraldehyde 3-phosphate. D-Glyceraldehyde 3-phosphate <=> Glycerone phosphate (R01015, EC 5.3.1.1). Catalysed by triosephosphate isomerase (TIM): tpiA (NMQ05_07475).
Step 2: D-Glyceraldehyde 3-phosphate <=> 3-Phospho-D-glyceroyl phosphate. D-Glyceraldehyde 3-phosphate + Orthophosphate + NAD+ <=> 3-Phospho-D-glyceroyl phosphate + NADH + H+ (R01061, EC 1.2.1.12). Catalysed by glyceraldehyde 3-phosphate dehydrogenase (phosphorylating): gap (NMQ05_07465), NMQ05_12475.
Step 3: 3-Phospho-D-glyceroyl phosphate <=> 3-Phospho-D-glycerate. ATP + 3-Phospho-D-glycerate <=> ADP + 3-Phospho-D-glyceroyl phosphate (R01512, EC 2.7.2.3). Catalysed by phosphoglycerate kinase: NMQ05_07470.
Step 4: 3-Phospho-D-glycerate <=> 2-Phospho-D-glycerate. 2-Phospho-D-glycerate <=> 3-Phospho-D-glycerate (R01518, EC 5.4.2.11). Catalysed by 2,3-bisphosphoglycerate-dependent phosphoglycerate mutase: NMQ05_13720.
Step 5: 2-Phospho-D-glycerate <=> Phosphoenolpyruvate. 2-Phospho-D-glycerate <=> Phosphoenolpyruvate + H2O (R00658, EC 4.2.1.11). Catalysed by enolase 1/2/3: eno (NMQ05_12215).
Step 6: Phosphoenolpyruvate => Pyruvate. ATP + Pyruvate <=> ADP + Phosphoenolpyruvate (R00200, EC 2.7.1.40). Catalysed by pyruvate kinase: pyk (NMQ05_08945).

## Ornithine biosynthesis, glutamate => ornithine (module M00028, complete in this genome)
Step 1: L-Glutamate => N-Acetyl-L-glutamate. Acetyl-CoA + L-Glutamate <=> CoA + N-Acetyl-L-glutamate (R00259, EC 2.3.1.1). Catalysed by amino-acid N-acetyltransferase: NMQ05_15685; glutamate N-acetyltransferase / amino-acid N-acetyltransferase: argJ (NMQ05_06680).
Step 2: N-Acetyl-L-glutamate => N-Acetyl-L-glutamate 5-phosphate. ATP + N-Acetyl-L-glutamate <=> ADP + N-Acetyl-L-glutamate 5-phosphate (R02649, EC 2.7.2.8). Catalysed by acetylglutamate kinase: argB (NMQ05_06685).
Step 3: N-Acetyl-L-glutamate 5-phosphate => N-Acetyl-L-glutamate 5-semialdehyde. N-Acetyl-L-glutamate 5-semialdehyde + Orthophosphate + NADP+ <=> N-Acetyl-L-glutamate 5-phosphate + NADPH + H+ (R03443, EC 1.2.1.38). Catalysed by N-acetyl-gamma-glutamyl-phosphate reductase: argC (NMQ05_06675).
Step 4: N-Acetyl-L-glutamate 5-semialdehyde => N-Acetylornithine. N-Acetylornithine + 2-Oxoglutarate <=> N-Acetyl-L-glutamate 5-semialdehyde + L-Glutamate (R02283, EC 2.6.1.11). Catalysed by acetylornithine/N-succinyldiaminopimelate aminotransferase: NMQ05_06690.
Step 5: N-Acetylornithine => L-Ornithine. N-Acetylornithine + L-Glutamate <=> L-Ornithine + N-Acetyl-L-glutamate (R02282, EC 2.3.1.35). Catalysed by glutamate N-acetyltransferase / amino-acid N-acetyltransferase: argJ.

## Pentose phosphate pathway, non-oxidative phase, fructose-6P => ribose-5P (module M00007, complete in this genome)
Step 1: D-Fructose 6-phosphate + D-Glyceraldehyde 3-phosphate <=> D-Erythrose 4-phosphate + D-Xylulose 5-phosphate (R01067, EC 2.2.1.1). Catalysed by transketolase: tkt (NMQ05_08040).
Step 2: D-Erythrose 4-phosphate + D-Fructose 6-phosphate <=> Sedoheptulose 7-phosphate + D-Glyceraldehyde 3-phosphate. Sedoheptulose 7-phosphate + D-Glyceraldehyde 3-phosphate <=> D-Erythrose 4-phosphate + D-Fructose 6-phosphate (R08575, EC 2.2.1.2). Catalysed by transaldolase: tal (NMQ05_08035).
Step 3: Sedoheptulose 7-phosphate + D-Glyceraldehyde 3-phosphate <=> D-Ribose 5-phosphate + D-Xylulose 5-phosphate (R01641, EC 2.2.1.1). Catalysed by transketolase: tkt.
Step 4: D-Xylulose 5-phosphate <=> D-Ribulose 5-phosphate. D-Ribulose 5-phosphate <=> D-Xylulose 5-phosphate (R01529, EC 5.1.3.1). Catalysed by ribulose-phosphate 3-epimerase: rpe (NMQ05_08880).
Step 5: D-Ribulose 5-phosphate <=> D-Ribose 5-phosphate. D-Ribose 5-phosphate <=> D-Ribulose 5-phosphate (R01056, EC 5.3.1.6). Catalysed by ribose 5-phosphate isomerase B: NMQ05_09360.

## Serine biosynthesis, glycerate-3P => serine (module M00020, complete in this genome)
Step 1: 3-Phospho-D-glycerate <=> 3-Phosphonooxypyruvate. 3-Phospho-D-glycerate + NAD+ <=> 3-Phosphonooxypyruvate + NADH + H+ (R01513, EC 1.1.1.95). Catalysed by D-3-phosphoglycerate dehydrogenase / 2-oxoglutarate reductase: NMQ05_00930, serA (NMQ05_10045), NMQ05_16020.
Step 2: 3-Phosphonooxypyruvate <=> O-Phospho-L-serine. O-Phospho-L-serine + 2-Oxoglutarate <=> 3-Phosphonooxypyruvate + L-Glutamate (R04173, EC 2.6.1.52). Catalysed by phosphoserine aminotransferase: serC (NMQ05_13500).
Step 3: O-Phospho-L-serine => L-Serine. O-Phospho-L-serine + H2O <=> L-Serine + Orthophosphate (R00582, EC 3.1.3.3). Catalysed by phosphoserine phosphatase: serB (NMQ05_08165).

## Citrate cycle, first carbon oxidation, oxaloacetate => 2-oxoglutarate (module M00010, complete in this genome)
Step 1: Oxaloacetate + Acetyl-CoA => Citrate. Citrate + CoA <=> Acetyl-CoA + H2O + Oxaloacetate (R00351, EC 2.3.3.1, 2.3.3.5). Catalysed by citrate synthase: NMQ05_11780; 2-methylcitrate synthase: NMQ05_15980.
Step 2: Citrate => Isocitrate. Citrate <=> cis-Aconitate + H2O (R01325, EC 4.2.1.3). Catalysed by aconitate hydratase A / 2-methylisocitrate dehydratase: NMQ05_08455. Then: Isocitrate <=> cis-Aconitate + H2O (R01900, EC 4.2.1.3). Catalysed by aconitate hydratase A / 2-methylisocitrate dehydratase: NMQ05_08455. Alternatively: Citrate <=> Isocitrate (R01324, EC 4.2.1.3). Catalysed by aconitate hydratase A / 2-methylisocitrate dehydratase: NMQ05_08455.
Step 3: Isocitrate => 2-Oxoglutarate. Isocitrate + NADP+ <=> Oxalosuccinate + NADPH + H+ (R01899, EC 1.1.1.42). Catalysed by isocitrate dehydrogenase: NMQ05_05555. Then: Oxalosuccinate <=> 2-Oxoglutarate + CO2 (R00268, EC 1.1.1.42). Catalysed by isocitrate dehydrogenase: NMQ05_05555. Alternatively: Isocitrate + NADP+ <=> 2-Oxoglutarate + CO2 + NADPH + H+ (R00267, EC 1.1.1.42). Catalysed by isocitrate dehydrogenase: NMQ05_05555.

## Proline biosynthesis, glutamate => proline (module M00015, complete in this genome)
Step 1: L-Glutamate => L-Glutamyl 5-phosphate. ATP + L-Glutamate <=> ADP + L-Glutamyl 5-phosphate (R00239, EC 2.7.2.11). Catalysed by glutamate 5-kinase: proB (NMQ05_07685).
Step 2: L-Glutamyl 5-phosphate => L-Glutamate 5-semialdehyde. L-Glutamate 5-semialdehyde + Orthophosphate + NADP+ <=> L-Glutamyl 5-phosphate + NADPH + H+ (R03313, EC 1.2.1.41). Catalysed by glutamate-5-semialdehyde dehydrogenase: NMQ05_07690.
Step 3: L-Glutamate 5-semialdehyde => (S)-1-Pyrroline-5-carboxylate. L-Glutamate 5-semialdehyde <=> (S)-1-Pyrroline-5-carboxylate + H2O (R03314). Non-enzymatic.
Step 4: (S)-1-Pyrroline-5-carboxylate => L-Proline. L-Proline + NADP+ <=> (S)-1-Pyrroline-5-carboxylate + NADPH + H+ (R01251, EC 1.5.1.2). Catalysed by pyrroline-5-carboxylate reductase: proC (NMQ05_03610).

## Arginine biosynthesis, ornithine => arginine (module M00844, complete in this genome)
Step 1: Carbamoyl phosphate + L-Ornithine => L-Citrulline. Carbamoyl phosphate + L-Ornithine <=> Orthophosphate + L-Citrulline (R01398, EC 2.1.3.3). Catalysed by ornithine carbamoyltransferase: argF (NMQ05_06695).
Step 2: L-Citrulline + L-Aspartate => N-(L-Arginino)succinate. ATP + L-Citrulline + L-Aspartate <=> AMP + Diphosphate + N-(L-Arginino)succinate (R01954, EC 6.3.4.5). Catalysed by argininosuccinate synthase: argG (NMQ05_00350).
Step 3: N-(L-Arginino)succinate => L-Arginine + Fumarate. N-(L-Arginino)succinate <=> Fumarate + L-Arginine (R01086, EC 4.3.2.1). Catalysed by argininosuccinate lyase: argH (NMQ05_06700).

## Cysteine biosynthesis, serine => cysteine (module M00021, complete in this genome)
Step 1: L-Serine => O-Acetyl-L-serine. L-Serine + Acetyl-CoA <=> O-Acetyl-L-serine + CoA (R00586, EC 2.3.1.30). Catalysed by serine O-acetyltransferase: cysE (NMQ05_10780).
Step 2: O-Acetyl-L-serine + Hydrogen sulfide => L-Cysteine. O-Acetyl-L-serine + Hydrogen sulfide <=> L-Cysteine + Acetate (R00897, EC 2.5.1.47). Catalysed by cysteine synthase: cysK (NMQ05_10775).

## Tryptophan biosynthesis, chorismate => tryptophan (module M00023, partly present)
Step 1: Chorismate => Anthranilate. Reaction R00985 or R00986. No gene is listed for this step.
Step 2: Anthranilate => N-(5-Phospho-D-ribosyl)anthranilate. N-(5-Phospho-D-ribosyl)anthranilate + Diphosphate <=> Anthranilate + 5-Phospho-alpha-D-ribose 1-diphosphate (R01073, EC 2.4.2.18). Catalysed by anthranilate phosphoribosyltransferase: trpD (NMQ05_07330).
Step 3: N-(5-Phospho-D-ribosyl)anthranilate <=> 1-(2-Carboxyphenylamino)-1-deoxy-D-ribulose 5-phosphate (R03509, EC 5.3.1.24). Catalysed by phosphoribosyl isomerase A: priA.
Step 4: 1-(2-Carboxyphenylamino)-1-deoxy-D-ribulose 5-phosphate => Indoleglycerol phosphate. 1-(2-Carboxyphenylamino)-1-deoxy-D-ribulose 5-phosphate <=> Indoleglycerol phosphate + CO2 + H2O (R03508, EC 4.1.1.48). Catalysed by indole-3-glycerol phosphate synthase: trpC (NMQ05_08915).
Step 5: Indoleglycerol phosphate => L-Tryptophan. L-Serine + Indoleglycerol phosphate <=> L-Tryptophan + D-Glyceraldehyde 3-phosphate + H2O (R02722, EC 4.2.1.20). Catalysed by tryptophan synthase alpha chain: trpA (NMQ05_08925); tryptophan synthase beta chain: trpB (NMQ05_08920).

## Phenylalanine biosynthesis, chorismate => phenylpyruvate => phenylalanine (module M00024, partly present)
Step 1: Chorismate <=> Prephenate (R01715, EC 5.4.99.5). Catalysed by chorismate mutase: NMQ05_00540.
Step 2: Prephenate => Phenylpyruvate. Prephenate <=> Phenylpyruvate + H2O + CO2 (R01373, EC 4.2.1.51). Catalysed by prephenate dehydratase: pheA (NMQ05_15745).
Step 3: Phenylpyruvate => L-Phenylalanine. L-Phenylalanine + 2-Oxoglutarate <=> Phenylpyruvate + L-Glutamate (R00694, EC 2.6.1.1, 2.6.1.9). Catalysed by aspartate aminotransferase: NMQ05_14395; histidinol-phosphate aminotransferase: NMQ05_06555, hisC, NMQ05_17425.

## Tyrosine biosynthesis, chorismate => HPP => tyrosine (module M00025, partly present)
Step 1: Chorismate => Prephenate. Reaction R01715 (NMQ05_00540), as in step 1 of module M00024.
Step 2: Prephenate => 3-(4-Hydroxyphenyl)pyruvate. Prephenate + NAD+ <=> 3-(4-Hydroxyphenyl)pyruvate + CO2 + NADH + H+ (R01728, EC 1.3.1.12). Catalysed by prephenate dehydrogenase: NMQ05_06840.
Step 3: 3-(4-Hydroxyphenyl)pyruvate => L-Tyrosine. L-Tyrosine + 2-Oxoglutarate <=> 3-(4-Hydroxyphenyl)pyruvate + L-Glutamate (R00734, EC 2.6.1.1, 2.6.1.9). Catalysed by aspartate aminotransferase: NMQ05_14395; histidinol-phosphate aminotransferase: NMQ05_06555, hisC, NMQ05_17425.

## Isoleucine biosynthesis, pyruvate => 2-oxobutanoate (module M00535, partly present)
Step 1: Pyruvate => (R)-2-Methylmalate. Reaction R07399. No gene is listed for this step.
Step 2: (R)-2-Methylmalate => 2-Methylmaleate. (R)-2-Methylmalate <=> 2-Methylmaleate + H2O (R03896, EC 4.2.1.35). Catalysed by 3-isopropylmalate/(R)-2-methylmalate dehydratase large subunit: leuC (NMQ05_09860); 3-isopropylmalate/(R)-2-methylmalate dehydratase small subunit: leuD (NMQ05_09855).
Step 3: 2-Methylmaleate => D-erythro-3-Methylmalate. 2-Methylmaleate + H2O <=> D-erythro-3-Methylmalate (R03898, EC 4.2.1.35). Catalysed by 3-isopropylmalate/(R)-2-methylmalate dehydratase large subunit: leuC; 3-isopropylmalate/(R)-2-methylmalate dehydratase small subunit: leuD.
Step 4: D-erythro-3-Methylmalate => 2-Oxobutanoate. 2-Oxobutanoate + CO2 + NADH + H+ <=> D-erythro-3-Methylmalate + NAD+ (R00994, EC 1.1.1.85). Catalysed by 3-isopropylmalate dehydrogenase: NMQ05_10030.

## Formaldehyde assimilation, ribulose monophosphate pathway (module M00345, partly present)
Step 1: D-Ribulose 5-phosphate + Formaldehyde <=> D-arabino-Hex-3-ulose 6-phosphate. Reaction R05338. No gene is listed for this step.
Step 2: D-arabino-Hex-3-ulose 6-phosphate <=> D-Fructose 6-phosphate. Reaction R05339. No gene is listed for this step.
Step 3: D-Fructose 6-phosphate <=> D-Fructose 1,6-bisphosphate. ATP + D-Fructose 6-phosphate <=> ADP + D-Fructose 1,6-bisphosphate (R00756, EC 2.7.1.11). Catalysed by ATP-dependent phosphofructokinase / diphosphate-dependent phosphofructokinase: NMQ05_10515.
Step 4: D-Fructose 1,6-bisphosphate <=> D-Glyceraldehyde 3-phosphate. D-Fructose 1,6-bisphosphate <=> Glycerone phosphate + D-Glyceraldehyde 3-phosphate (R01068, EC 4.1.2.13). Catalysed by fructose-bisphosphate aldolase, class II: NMQ05_00595, fbaA (NMQ05_12065), NMQ05_16805.

## Further reactions
- L-Threonine => 2-Oxobutanoate. L-Threonine <=> 2-Oxobutanoate + Ammonia (R00996, EC 4.3.1.19). Catalysed by threonine dehydratase: ilvA (NMQ05_12145).
- L-Methionine => S-Adenosyl-L-methionine. Orthophosphate + Diphosphate + S-Adenosyl-L-methionine <=> ATP + L-Methionine + H2O (R00177, EC 2.5.1.6). Catalysed by S-adenosylmethionine synthetase: metK (NMQ05_08860).
- S-Adenosyl-L-homocysteine => S-Ribosyl-L-homocysteine. S-Adenosyl-L-homocysteine + H2O <=> S-Ribosyl-L-homocysteine + Adenine (R00194, EC 3.2.2.9). Catalysed by adenosylhomocysteine nucleosidase: NMQ05_03575.
- L-Arginine => L-Ornithine + Urea. L-Arginine + H2O <=> L-Ornithine + Urea (R00551, EC 3.5.3.1). Catalysed by arginase: NMQ05_09075, NMQ05_11050.
- O-Phospho-L-homoserine => L-Threonine. O-Phospho-L-homoserine + H2O <=> L-Threonine + Orthophosphate (R01466, EC 4.2.3.1). Catalysed by threonine synthase: thrC (NMQ05_03440).
- L-Arogenate => L-Phenylalanine. L-Arogenate <=> L-Phenylalanine + H2O + CO2 (R00691, EC 4.2.1.51). Catalysed by prephenate dehydratase: pheA.
- L-Serine + L-Homocysteine => L-Cystathionine. L-Serine + L-Homocysteine <=> L-Cystathionine + H2O (R01290, EC 4.2.1.22). Catalysed by cystathionine beta-synthase: NMQ05_14145.
- D-Ribose 5-phosphate => 5-Phospho-alpha-D-ribose 1-diphosphate. ATP + D-Ribose 5-phosphate <=> AMP + 5-Phospho-alpha-D-ribose 1-diphosphate (R01049, EC 2.7.6.1). Catalysed by ribose-phosphate pyrophosphokinase: NMQ05_06000.
- Pyruvate => Oxaloacetate. ATP + Pyruvate + HCO3- <=> ADP + Orthophosphate + Oxaloacetate (R00344, EC 6.4.1.1). Catalysed by pyruvate carboxylase: NMQ05_07080.
- 3-Methyl-2-oxobutanoic acid => alpha-Isopropylmalate. alpha-Isopropylmalate + CoA <=> Acetyl-CoA + 3-Methyl-2-oxobutanoic acid + H2O (R01213, EC 2.3.3.13). Catalysed by 2-isopropylmalate synthase: NMQ05_06965, leuA (NMQ05_07925).
- alpha-Isopropylmalate => (2R,3S)-3-Isopropylmalate. (2R,3S)-3-Isopropylmalate <=> alpha-Isopropylmalate (R10170, EC 4.2.1.33). Catalysed by 3-isopropylmalate/(R)-2-methylmalate dehydratase large subunit: leuC; 3-isopropylmalate/(R)-2-methylmalate dehydratase small subunit: leuD.
- (2R,3S)-3-Isopropylmalate => 4-Methyl-2-oxopentanoate. (2R,3S)-3-Isopropylmalate + NAD+ <=> 4-Methyl-2-oxopentanoate + CO2 + NADH + H+ (R10052, EC 1.1.1.85). Catalysed by 3-isopropylmalate dehydrogenase: NMQ05_10030.
- L-Aspartate <=> Oxaloacetate. L-Aspartate + 2-Oxoglutarate <=> Oxaloacetate + L-Glutamate (R00355, EC 2.6.1.1). Catalysed by aspartate aminotransferase: NMQ05_14395.
- L-Glutamate => L-Glutamine. ATP + L-Glutamate + Ammonia <=> ADP + Orthophosphate + L-Glutamine (R00253, EC 6.3.1.2). Catalysed by glutamine synthetase: glnA (NMQ05_08310), glnA (NMQ05_08330), NMQ05_13330, NMQ05_14990.
- L-Glutamine => L-Glutamate. 2 L-Glutamate + NADP+ <=> L-Glutamine + 2-Oxoglutarate + NADPH + H+ (R00114, EC 1.4.1.13). Catalysed by glutamate synthase (NADPH) large chain: gltB (NMQ05_08935); glutamate synthase (NADPH) small chain: NMQ05_08940.
- L-Threonine <=> Glycine. L-Threonine <=> Glycine + Acetaldehyde (R00751, EC 4.1.2.48). Catalysed by threonine aldolase: NMQ05_14975.
- Glycine <=> L-Serine. 5,10-Methylenetetrahydrofolate + Glycine + H2O <=> Tetrahydrofolate + L-Serine (R00945, EC 2.1.2.1). Catalysed by glycine hydroxymethyltransferase: NMQ05_05625.
- L-Serine => Pyruvate. L-Serine <=> Pyruvate + Ammonia (R00220, EC 4.3.1.17, 4.3.1.19). Catalysed by L-serine dehydratase: NMQ05_03115; threonine dehydratase: ilvA.
- 2-Oxoglutarate <=> L-Glutamate. L-Alanine + 2-Oxoglutarate <=> Pyruvate + L-Glutamate (R00258, EC 2.6.1.2). Catalysed by alanine-synthesizing transaminase: NMQ05_11260.
- (S)-1-Pyrroline-5-carboxylate => L-Proline. L-Proline + NAD+ <=> (S)-1-Pyrroline-5-carboxylate + NADH + H+ (R01248, EC 1.5.1.2). Catalysed by pyrroline-5-carboxylate reductase: proC.
- O-Phospho-L-serine => L-Cysteine. O-Phospho-L-serine + Hydrogen sulfide <=> L-Cysteine + Orthophosphate (R07274, EC 2.5.1.47). Catalysed by cysteine synthase: cysK.
- L-Histidinol => L-Histidine. L-Histidinol + 2 NAD+ + H2O <=> L-Histidine + 2 NADH + 2 H+ (R01158, EC 1.1.1.23). Catalysed by histidinol dehydrogenase: hisD.
- L-Leucine <=> 4-Methyl-2-oxopentanoate. L-Leucine + 2-Oxoglutarate <=> 4-Methyl-2-oxopentanoate + L-Glutamate (R01090, EC 2.6.1.42). Catalysed by branched-chain amino acid aminotransferase: NMQ05_10025.

## Modules complete in this genome
- Valine/isoleucine biosynthesis, pyruvate => valine / 2-oxobutanoate => isoleucine (M00019)
- Serine biosynthesis, glycerate-3P => serine (M00020)
- Cysteine biosynthesis, serine => cysteine (M00021)
- Shikimate pathway, phosphoenolpyruvate + erythrose-4P => chorismate (M00022)
- Histidine biosynthesis, PRPP => histidine (M00026)
- Ornithine biosynthesis, glutamate => ornithine (M00028)
- Citrate cycle, first carbon oxidation, oxaloacetate => 2-oxoglutarate (M00010)
- Glycolysis, core module involving three-carbon compounds (M00002)
- PRPP biosynthesis, ribose-5P => PRPP (M00005)
- Pentose phosphate pathway, non-oxidative phase, fructose-6P => ribose-5P (M00007)
- Proline biosynthesis, glutamate => proline (M00015)
- Lysine biosynthesis, succinyl-DAP pathway, aspartate => lysine (M00016)
- Methionine biosynthesis, aspartate => homoserine => methionine (M00017)
- Threonine biosynthesis, aspartate => homoserine => threonine (M00018)
- Isoleucine biosynthesis, threonine => 2-oxobutanoate => isoleucine (M00570)
- Leucine biosynthesis, 2-oxoisovalerate => 2-oxoisocaproate (M00432)
- Arginine biosynthesis, ornithine => arginine (M00844)
